AGORA2 Salmonella enterica subsp enterica serovar Senftenberg str SS209: Vitamin B6 metabolism
Organism: Salmonella enterica subsp enterica serovar Senftenberg str SS209
14 reactions and 21 genes.

1. Erythrose 4-phosphate dehydrogenase, EC 1.2.1.72
   D-Erythrose 4-phosphate + H2O + NAD+ <=> 4-Phospho-D-erythronate + 2 H+ + NADH  (cytosol)
   Genes: SS209_RS16470 or SS209_RS19725
   MetaNetX MNXR1822

2. Erythronate 4-phosphate (4per) dehydrogenase, EC 1.1.1.290
   4-Phospho-D-erythronate + NAD+ <=> H+ + NADH + 2-Oxo-3-hydroxy-4-phosphobutanoate  (cytosol)
   Genes: 1147753.3.2743_4.peg or 1147753.3.3389_3.peg
   MetaNetX MNXR4160

3. O-Phospho-4-hydroxy-L-threonine:2-oxoglutarate aminotransferase, EC 2.6.1.52
   L-glutamate + 2-Oxo-3-hydroxy-4-phosphobutanoate <=> 2-Oxoglutarate + O-Phospho-4-hydroxy-L-threonine  (cytosol)
   Genes: 1147753.3.277.peg
   MetaNetX MNXR32039

4. 4-Hydroxy-L-threonine synthase, EC 4.2.3.1
   H2O + O-Phospho-4-hydroxy-L-threonine => 4-Hydroxy-L-threonine + phosphate  (cytosol)
   Genes: WP_000781110.1 or SS209_RS27220
   MetaNetX MNXR239

5. NAD-dependent threonine 4-phosphate dehydrogenase, EC 1.1.1.262
   NAD+ + O-Phospho-4-hydroxy-L-threonine <=> 2-Amino-3-oxo-4-phosphonooxybutyrate + H+ + NADH  (cytosol)
   Genes: 1147753.3.2128_6.peg or 1147753.3.2217_6.peg
   MetaNetX MNXR85368

6. 4-hydroxythreonine-4-phosphate dehydrogenase, EC 1.1.1.262
   2-Amino-3-oxo-4-phosphonooxybutyrate + H+ => 3-Amino-2-oxopropyl phosphate + CO2  (cytosol)
   Genes: SS209_RS16995 or SS209_RS17390 or WP_000448752.1
   MetaNetX MNXR85587

7. pyridoxine 5-phosphate synthase, EC 2.6.99.2
   3-Amino-2-oxopropyl phosphate + 1-deoxy-D-xylulose 5-phosphate => 2 H2O + H+ + Pyridoxine 5-phosphate + phosphate  (cytosol)
   Genes: 1147753.3.2938.peg
   MetaNetX MNXR8716

8. Pyridoxine 5-Phosphate Oxidase, EC 1.4.3.5
   O2 + Pyridoxine 5-phosphate => Hydrogen peroxide + Pyridoxal 5-phosphate  (cytosol)
   Genes: 1147753.3.520.peg
   MetaNetX MNXR4138

9. pyridoxine 5-phosphate oxidase (anaerboic, EC 1.4.3.5
   NAD+ + Pyridoxine 5-phosphate => H+ + NADH + Pyridoxal 5-phosphate  (cytosol)

10. 4-(phosphonooxy)threonine:NAD oxidoreductase
   NAD+ + O-Phospho-4-hydroxy-L-threonine <=> 3-Amino-2-oxopropyl phosphate + CO2 + NADH  (cytosol)
   Genes: SS209_RS17390 or SS209_RS16995 or WP_000448752.1

11. Pyridoxamine Kinase, EC 2.7.1.35
   ATP + Pyridoxamine => ADP + H+ + Pyridoxamine 5-phosphate  (cytosol)
   Genes: (SS209_RS09245 or SS209_RS09485) or (WP_000241683.1 or SS209_RS27215)
   Rhea 25107; KEGG R02493; MetaNetX MNXR103357

12. Pyridoxamine 5-Phosphate Oxidase, EC 1.4.3.5
   H2O + O2 + Pyridoxamine 5-phosphate => Hydrogen peroxide + Ammonium + Pyridoxal 5-phosphate  (cytosol)
   Genes: SS209_RS09495
   MetaNetX MNXR84084

13. Pyridoxal Kinase, EC 2.7.1.35
   ATP + Pyridoxal => ADP + H+ + Pyridoxal 5-phosphate  (cytosol)
   Genes: 1147753.3.464_11.peg or 1147753.3.518_11.peg
   Rhea 10227; KEGG R00174; MetaNetX MNXR103361

14. Pyridoxine Kinase, EC 2.7.1.35
   ATP + Pyridoxine => ADP + H+ + Pyridoxine 5-phosphate  (cytosol)
   Genes: (SS209_RS09485 or SS209_RS09245) or (SS209_RS27215 or WP_000241683.1)
   Rhea 25111; KEGG R01909; MetaNetX MNXR103362

Genes: WP_000781110.1, SS209_RS27220, SS209_RS16995, SS209_RS17390, WP_000448752.1, SS209_RS16470, SS209_RS19725, 1147753.3.277.peg, 1147753.3.520.peg, 1147753.3.2938.peg, 1147753.3.2743_4.peg, 1147753.3.3389_3.peg, 1147753.3.2128_6.peg, 1147753.3.2217_6.peg, SS209_RS09495, SS209_RS09245, SS209_RS09485, WP_000241683.1, SS209_RS27215, 1147753.3.464_11.peg, 1147753.3.518_11.peg